One subsystem of AGORA2 Campylobacter jejuni jejuni M1, a genome-scale metabolic model of Campylobacter jejuni jejuni M1, version 2.01: 8 reactions and 10 genes.

- L-alanine ⇌ D-alanine in the cytosol. Alanine Racemase (EC 5.1.1.1), encoded by 645464.3.865.peg.
- 2 D-alanine + ATP → ADP + D-Alanyl-D-alanine + proton + hydrogenphosphate in the cytosol. D-alanine--D-alanine ligase (EC 6.3.2.4), encoded by 645464.7.peg.767.
- N(omega)-(L-Arginino)succinate ⇌ L-arginine + Fumarate in the cytosol. Argininosuccinate Lyase (EC 4.3.2.1), encoded by 645464.3.1340_25.peg or 645464.3.22_25.peg or 645464.3.891_26.peg.
- L-aspartate + ATP + L-citrulline → AMP + N(omega)-(L-Arginino)succinate + proton + Diphosphate in the cytosol. Argininosuccinate Synthase (EC 6.3.4.5), encoded by 645464.3.633_23.peg.
- L-aspartate + ATP + L-glutamine + Water → AMP + L-asparagine + L-glutamate + proton + Diphosphate in the cytosol. Asparagine Synthase (Glutamine-Hydrolysing) (EC 6.3.5.4), no gene assigned.
- L-asparagine + Water → L-aspartate + Ammonium in the cytosol. L-Asparagine Amidohydrolase / Cyanoamino Acid Metabolism / Nitrogen Metabolism Ec:3.5.1.1 Ec:3.5.1.38, encoded by 645464.3.28_15.peg.
- L-aspartate → Fumarate + Ammonium in the cytosol. L-aspartase (EC 4.3.1.1), encoded by 645464.7.peg.84.
- 2-Oxoglutarate + L-aspartate ⇌ L-glutamate + Oxaloacetate in the cytosol. Aspartate Transaminase (EC 2.6.1.1), encoded by 645464.3.154.peg or 645464.3.729.peg.

Genes: 645464.7.peg.767, 645464.3.865.peg, 645464.3.1340_25.peg, 645464.3.22_25.peg, 645464.3.891_26.peg, 645464.3.633_23.peg, 645464.7.peg.84, 645464.3.154.peg, 645464.3.729.peg, 645464.3.28_15.peg

Subsystem: Alanine and aspartate metabolism